SRR9205885.asm1 (Gibbons-Lab/2021_microbiome_course_data): Alternate Carbon Metabolism
Organism: an organism or community that the file does not name
132 reactions and 124 genes.
The model file names no subsystems; reactions are grouped by the subsystem or pathway that their identifiers have in BiGG, VMH, KEGG or MetaCyc, so a group may be only a fragment of its pathway.

reaction | equation | compartment | EC | gene rule | PMID
12PPDt: S-Propane-1,2-diol facilitated transport | (S)-Propane-1,2-diol [extracellular space] <=> (S)-Propane-1,2-diol [cytosol] | several | - | k141_39_58 | -
LCARS: Lacaldehyde reductase (S-propane-1,2-diol forming) | H+ + L-Lactaldehyde + NADH <=> (S)-Propane-1,2-diol + NAD+ | cytosol | 1.1.1.77 | k141_47_420 | -
13PPDH2: 1,3-propanediol dehydrogenase | 3-Hydroxypropanal + H+ + NADPH <=> 1,3-Propanediol + NADP+ | cytosol | - | k141_54_90 | -
2DGLCNRx: 2-dehydro-D-gluconate reductase (NADH) | 2-Dehydro-D-gluconate + H+ + NADH => D-Gluconate + NAD+ | cytosol | - | k141_76_333 | -
5DKGR: 5-keto-D-gluconate 5-reductase | D-Gluconate + NAD+ <=> 5-Dehydro-D-gluconate + H+ + NADH | cytosol | - | k141_64_132 | -
5DGLCNR: 5-dehydro-D-gluconate reductase | 5-Dehydro-D-gluconate + H+ + NADPH => D-Gluconate + NADP+ | cytosol | 1.1.1.69 | k141_64_132 | -
GNK: Gluconokinase | ATP + D-Gluconate => 6-Phospho-D-gluconate + ADP + H+ | cytosol | 2.7.1.12 | k141_46_9 | -
IDOND: L-idonate 5-dehydrogenase | 5-Dehydro-D-gluconate + H+ + NADH <=> L-Idonate + NAD+ | cytosol | 1.1.1.264, 1.1.1.366 | - | -
2DGLCNRy: 2-dehydro-D-gluconate reductase (NADPH) | 2-Dehydro-D-gluconate + H+ + NADPH => D-Gluconate + NADP+ | cytosol | 1.1.1.215 | k141_76_333 | -
AAMYL: Alpha-amylase | 1,4-alpha-D-glucan => Maltohexaose | cytosol | - | k141_39_44 | -
AMALT4: Amylomaltase (maltohexaose) | Maltose + Maltohexaose => D-Glucose + Maltoheptaose | cytosol | 2.4.1.25 | k141_65_178 | -
XYLI2: Xylose isomerase | D-Glucose <=> D-Fructose | cytosol | 5.3.1.5 | k141_0_102 | -
HEX7: Hexokinase (D-fructose:ATP) | ATP + D-Fructose => ADP + D-Fructose 6-phosphate + H+ | cytosol | 2.7.1.1, 2.7.1.4 | k141_23_116 or k141_34_12 or k141_37_28 or k141_5_387 or k141_65_295 | -
F6PP: D-fructose 6-phosphate phosphatase | D-Fructose 6-phosphate + H2O => D-Fructose + Phosphate | cytosol | - | k141_39_36 or k141_47_2 | -
MAN6PI: Mannose-6-phosphate isomerase | D-Mannose 6-phosphate <=> D-Fructose 6-phosphate | cytosol | 5.3.1.8 | k141_54_154 or k141_74_96 or k141_8_27 | -
MLTG5: Maltodextrin glucosidase (maltoheptaose) | H2O + Maltoheptaose => D-Glucose + Maltohexaose | cytosol | 3.2.1.20 | k141_39_44 or k141_5_121 | -
MLTG4: Maltodextrin glucosidase (maltohexaose) | H2O + Maltohexaose => D-Glucose + Maltopentaose | cytosol | 3.2.1.20 | k141_39_44 or k141_5_121 | -
AMALT3: Amylomaltase (maltopentaose) | Maltose + Maltopentaose => D-Glucose + Maltohexaose | cytosol | 2.4.1.25 | k141_65_178 | -
MLTP2: Maltodextrin phosphorylase (maltohexaose) | Maltohexaose + Phosphate <=> D-Glucose 1-phosphate + Maltopentaose | cytosol | 2.4.1.1 | k141_54_9 | -
MLTP1: Maltodextrin phosphorylase (maltopentaose) | Maltopentaose + Phosphate <=> D-Glucose 1-phosphate + Maltotetraose | cytosol | 2.4.1.1 | k141_54_9 | -
MLTP3: Maltodextrin phosphorylase (maltoheptaose) | Maltoheptaose + Phosphate <=> D-Glucose 1-phosphate + Maltohexaose | cytosol | 2.4.1.1 | k141_54_9 | -
PGMT: Phosphoglucomutase | D-Glucose 1-phosphate <=> D-Glucose 6-phosphate | cytosol | 5.4.2.2, 5.4.2.5, 5.4.2.8 | k141_32_49 or k141_47_80 or k141_51_169 or k141_65_279 or k141_6_28 | -
TRE6PS: Alpha,alpha-trehalose-phosphate synthase (UDP-forming) | D-Glucose 6-phosphate + UDPglucose => H+ + Alpha,alpha'-Trehalose 6-phosphate + UDP | cytosol | 2.4.1.15 | k141_45_18 | -
TRE6PH: Trehalose-6-phosphate hydrolase | H2O + Alpha,alpha'-Trehalose 6-phosphate => D-Glucose 6-phosphate + D-Glucose | cytosol | 3.2.1.122, 3.2.1.93 | k141_47_349 or k141_74_72 | -
TRE6PP: Trehalose-phosphatase | H2O + Alpha,alpha'-Trehalose 6-phosphate => Phosphate + Trehalose | cytosol | 3.1.3.12 | k141_45_18 or k141_47_314 | -
MTI: Maltose trehalose isomerase | Trehalose <=> Maltose | cytosol | 5.4.99.16 | k141_74_72 | -
AMALT1: Amylomaltase (maltotriose) | Maltose + Maltotriose => D-Glucose + Maltotetraose | cytosol | 2.4.1.25 | k141_65_178 | -
AMALT2: Amylomaltase (maltotetraose) | Maltose + Maltotetraose => D-Glucose + Maltopentaose | cytosol | 2.4.1.25 | k141_65_178 | -
MLTG3: Maltodextrin glucosidase (maltopentaose) | H2O + Maltopentaose => D-Glucose + Maltotetraose | cytosol | 3.2.1.20, 3.2.1.74 | k141_39_44 or k141_5_121 | -
MLTG2: Maltodextrin glucosidase (maltotetraose) | H2O + Maltotetraose => D-Glucose + Maltotriose | cytosol | - | k141_39_43 or k141_39_44 or k141_5_121 | -
MLTG1: Maltodextrin glucosidase (maltotriose) | H2O + Maltotriose => D-Glucose + Maltose | cytosol | 3.2.1.20 | k141_39_43 or k141_39_44 or k141_51_72 or k141_5_121 | -
ACM6PH: N-acetylmuramate 6-phosphate hydrolase | N-acetylmuramate 6-phosphate + H2O => N-Acetyl-D-glucosamine 6-phosphate + D-Lactate | cytosol | 4.2.1.126 | k141_47_268 | -
AGDC: N-acetylglucosamine-6-phosphate deacetylase | N-Acetyl-D-glucosamine 6-phosphate + H2O => Acetate + D-Glucosamine 6-phosphate | cytosol | 3.5.1.25 | k141_47_221 or k141_54_274 or k141_54_275 | -
G6PDA: Glucosamine-6-phosphate deaminase | D-Glucosamine 6-phosphate + H2O => D-Fructose 6-phosphate + Ammonium | cytosol | 3.5.99.6 | k141_51_15 | -
AMANAPEr: N-acetylmannosamine 6-phosphate epimerase | N-Acetyl-D-mannosamine 6-phosphate <=> N-Acetyl-D-glucosamine 6-phosphate | cytosol | 5.1.3.9 | - | -
ACNML: N-Acetylneuraminate lyase | N-Acetylneuraminate => N-Acetyl-D-mannosamine + Pyruvate | cytosol | 4.1.3.3 | k141_28_140 | -
AMANK: N-acetyl-D-mannosamine kinase | N-Acetyl-D-mannosamine + ATP => N-Acetyl-D-mannosamine 6-phosphate + ADP + H+ | cytosol | 2.7.1.60 | k141_37_28 or k141_5_60 | -
DDPGALA: 2-dehydro-3-deoxy-6-phosphogalactonate aldolase | 2-Dehydro-3-deoxy-D-galactonate 6-phosphate <=> Glyceraldehyde 3-phosphate + Pyruvate | cytosol | 4.1.2.21, 4.1.2.55 | - | -
TGBPA: Tagatose-bisphosphate aldolase | D-Tagatose 1,6-biphosphate <=> Dihydroxyacetone phosphate + Glyceraldehyde 3-phosphate | cytosol | 4.1.2.40 | k141_74_39 | -
ALKP: Alkaline phosphatase | Dihydroxyacetone phosphate + H2O => Dihydroxyacetone + Phosphate | cytosol | 3.1.3.1, 3.1.3.2 | k141_33_43 or k141_47_351 | -
DHAPT: Dihydroxyacetone phosphotransferase | Dihydroxyacetone + Phosphoenolpyruvate => Dihydroxyacetone phosphate + Pyruvate | cytosol | 2.7.1.121 | k141_54_255 | -
FCLPA: L-fuculose 1-phosphate aldolase | L-Fuculose 1-phosphate <=> Dihydroxyacetone phosphate + L-Lactaldehyde | cytosol | 4.1.2.17 | k141_8_17 | -
G3PD2: Glycerol-3-phosphate dehydrogenase (NADP) | Glycerol 3-phosphate + NADP+ <=> Dihydroxyacetone phosphate + H+ + NADPH | cytosol | 1.1.1.94 | k141_65_283 | -
RMPA: Rhamnulose-1-phosphate aldolase | L-Rhamnulose 1-phosphate <=> Dihydroxyacetone phosphate + L-Lactaldehyde | cytosol | 4.1.2.19 | k141_47_416 or k141_47_419 | -
MCITL2: Methylisocitrate lyase | Methylisocitrate <=> Pyruvate + Succinate | cytosol | 4.1.3.30 | - | -
OCOAT2r: 3-oxoacid CoA-transferase (Succinyl-CoA: 3-methylbutanoate) | 3-Methylbutanoic acid + Succinyl-CoA <=> Isovaleryl-CoA + Succinate | cytosol | - | k141_64_93 | -
MBCOAi: 3-Methylbutanoyl-CoA:(acceptor) 2,3-oxidoreductase | FAD + Isovaleryl-CoA <=> 3-Methylbut-2-enoyl-CoA + FADH2 | cytosol | 1.3.8.4, 1.3.8.7, 1.3.99.10 | - | -
PPCSCT: Propanoyl-CoA: succinate CoA-transferase | Propanoyl-CoA + Succinate => Propionate (n-C3:0) + Succinyl-CoA | cytosol | 2.8.3.1 | k141_64_93 | -
ACCOAL: Acetate-CoA ligase (ADP-forming) | ATP + CoA + Propionate (n-C3:0) => ADP + Phosphate + Propanoyl-CoA | cytosol | 6.2.1.13 | k141_47_408 | -
MCITS: 2-methylcitrate synthase | H2O + Oxaloacetate + Propanoyl-CoA => 2-Methylcitrate + CoA + H+ | cytosol | 2.3.3.5 | k141_21_135 | -
MCITD: 2-methylcitrate dehydratase | 2-Methylcitrate => Cis-2-Methylaconitate + H2O | cytosol | 4.2.1.79 | - | -
MICITDr: 2-methylisocitrate dehydratase | Cis-2-Methylaconitate + H2O <=> Methylisocitrate | cytosol | 4.2.1.99 | k141_21_137 | -
PTA2: Phosphate acetyltransferase | Phosphate + Propanoyl-CoA => CoA + Propanoyl phosphate | cytosol | 2.3.1.222, 2.3.1.8 | k141_21_52 or k141_47_313 | -
PPAKr: Propionate kinase | ADP + Propanoyl phosphate <=> ATP + Propionate (n-C3:0) | cytosol | 2.7.2.15 | k141_47_314 | -
MMM: Methylmalonyl-CoA mutase | Succinyl-CoA => (S)-Methylmalonyl-CoA | cytosol | - | k141_21_166 | -
MMCD: Methylmalonyl-CoA decarboxylase | H+ + (S)-Methylmalonyl-CoA => CO2 + Propanoyl-CoA | cytosol | 4.1.1.41, 4.1.1.9 | k141_74_44 | -
MME: Methylmalonyl-CoA epimerase | (R)-Methylmalonyl-CoA <=> (S)-Methylmalonyl-CoA | cytosol | 5.1.99.1 | k141_74_45 | -
MMM2: Methylmalonyl-CoA mutase | Succinyl-CoA => (R)-Methylmalonyl-CoA | cytosol | 5.4.99.2 | k141_21_166 or (k141_21_166 and k141_21_167) | -
ALCD19: Alcohol dehydrogenase (glycerol) | D-Glyceraldehyde + H+ + NADH <=> Glycerol + NAD+ | cytosol | 1.1.1.21, 1.1.1.72 | k141_12_20 or k141_47_238 or k141_47_420 or k141_70_28 | -
GLYK: Glycerol kinase | ATP + Glycerol => ADP + Glycerol 3-phosphate + H+ | cytosol | 2.7.1.30 | k141_46_9 or k141_54_20 | -
G3PT: Glycerol-3-phosphatase | Glycerol 3-phosphate + H2O => Glycerol + Phosphate | cytosol | 3.1.3.2, 3.1.3.21 | k141_39_36 | -
ALCD4: Alcohol dehydrogenase (butanol) | Butanol + NAD+ <=> Butanal + H+ + NADH | cytosol | 1.1.1.- | k141_47_420 | -
ALDD4: Aldehyde dehydrogenase (butanal, NAD) | Butanal + H2O + NAD+ => Butyrate (n-C4:0) + 2 H+ + NADH | cytosol | - | - | -
ALDD3y: Aldehyde dehydrogenase (propanal, NADP) | H2O + NADP+ + Propanal => 2 H+ + NADPH + Propionate (n-C3:0) | cytosol | - | k141_54_90 | -
ALTRH: Altronate hydrolase | D-Altronate => 2-Dehydro-3-deoxy-D-gluconate + H2O | cytosol | 4.2.1.7 | k141_54_39 | -
DDGLK: 2-dehydro-3-deoxygluconokinase | 2-Dehydro-3-deoxy-D-gluconate + ATP => 2-Dehydro-3-deoxy-D-gluconate 6-phosphate + ADP + H+ | cytosol | 2.7.1.178, 2.7.1.45 | k141_54_41 | -
ARABDI: L-fucose isomerase | D Arabinose <=> D-Ribulose | cytosol | 5.3.1.3 | k141_54_22 | -
ARAI: L-arabinose isomerase | L-Arabinose <=> L-Ribulose | cytosol | 5.3.1.4, 5.3.1.5 | k141_8_16 | -
RBK_L1: L-ribulokinase (L-ribulose) | ATP + L-Ribulose => ADP + H+ + L-Ribulose 5-phosphate | cytosol | 2.7.1.16 | k141_0_101 or k141_8_15 | -
RBP4E: L-ribulose-phosphate 4-epimerase | L-Ribulose 5-phosphate <=> D-Xylulose 5-phosphate | cytosol | 5.1.3.4 | k141_51_173 or k141_8_17 | -
CDGUNPD: 3,5-cyclic-nucleotide phosphodiesterase | Cyclic diguanosine monophosphate + H2O => 5-Phosphoguanylyl(3->5)guanosine + H+ | cytosol | - | k141_28_17 or k141_45_11 or k141_5_51 or k141_74_94 or k141_76_129 | -
DHEDAA: 2,4-dihydroxyhept-2-ene-1,7-dioic acid aldolase | 2,4-Dihydroxyhept-2-enedioate => Pyruvate + Succinic semialdehyde | cytosol | 4.1.2.52 | - | -
DKGLCNR1: 2,5-diketo-D-gluconate reductase | 2,5-diketo-D-gluconate + H+ + NADPH => 2-Dehydro-L-gulonate + NADP+ | cytosol | - | k141_28_60 or k141_57_57 | -
2DGULRGx: 2-Dehydro-L-gulonate reductase to gluconate (NADH) | 2-Dehydro-L-gulonate + H+ + NADH => D-Gluconate + NAD+ | cytosol | - | k141_76_333 | -
2DGULRGy: 2-Dehydro-L-gulonate reductase to gluconate (NADPH) | 2-Dehydro-L-gulonate + H+ + NADPH => D-Gluconate + NADP+ | cytosol | - | k141_76_333 | -
2DGULRx: 2-dehydro-L-gulonate reductase (NADH) | 2-Dehydro-L-gulonate + H+ + NADH => L-Idonate + NAD+ | cytosol | - | k141_76_333 | -
2DGULRy: 2-dehydro-L-gulonate reductase (NADPH) | 2-Dehydro-L-gulonate + H+ + NADPH => L-Idonate + NADP+ | cytosol | - | k141_76_333 | -
DKGLCNR2x: 2,5-diketo-D-gluconate reductase (NADH) | 2,5-diketo-D-gluconate + H+ + NADH => 5-Dehydro-D-gluconate + NAD+ | cytosol | - | k141_76_333 | -
DKGLCNR2y: 2,5-diketo-D-gluconate reductase (NADPH) | 2,5-diketo-D-gluconate + H+ + NADPH => 5-Dehydro-D-gluconate + NADP+ | cytosol | 1.1.1.215 | k141_76_333 | -
DRBK: Deoxyribokinase | ATP + Deoxyribose => 2-Deoxy-D-ribose 5-phosphate + ADP + H+ | cytosol | 2.7.1.15 | k141_5_387 | -
DRPA: Deoxyribose-phosphate aldolase | 2-Deoxy-D-ribose 5-phosphate => Acetaldehyde + Glyceraldehyde 3-phosphate | cytosol | 4.1.2.4 | k141_46_7 or k141_64_180 | -
ALDD2y: Aldehyde dehydrogenase (acetaldehyde, NADP) | Acetaldehyde + H2O + NADP+ => Acetate + 2 H+ + NADPH | cytosol | 1.2.1.-, 1.2.1.4, 1.2.1.5 | k141_28_89 or k141_54_90 or k141_8_69 | -
DTARTD: D(-)-tartrate dehydratase | D-tartrate => H2O + Oxaloacetate | cytosol | 4.2.1.81 | k141_65_82 | -
F1PP: D-fructose 1-phosphate phosphatase | D-Fructose 1-phosphate + H2O => D-Fructose + Phosphate | cytosol | - | k141_39_36 or k141_47_2 | -
FCI: L-fucose isomerase | L-Fucose <=> L-fuculose | cytosol | 5.3.1.3 | k141_54_22 | -
FCLK: L-fuculokinase | ATP + L-fuculose => ADP + L-Fuculose 1-phosphate + H+ | cytosol | 2.7.1.51 | - | -
FFSD: Beta-fructofuranosidase | H2O + Sucrose 6-phosphate => D-Fructose + D-Glucose 6-phosphate | cytosol | 3.2.1.26 | k141_34_15 | -
GALCTD: Galactarate dehydratase | D-Galactarate => 5-Dehydro-4-deoxy-D-glucarate + H2O | cytosol | 4.2.1.42 | k141_39_40 or k141_54_39 | -
GLCRAL: 5-dehydro-4-deoxyglucarate aldolase | 5-Dehydro-4-deoxy-D-glucarate => 2-Hydroxy-3-oxopropanoate + Pyruvate | cytosol | 4.1.2.20 | - | -
HPYRI: Hydroxypyruvate isomerase | Hydroxypyruvate <=> 2-Hydroxy-3-oxopropanoate | cytosol | 5.3.1.22 | - | -
GALCTND: Galactonate dehydratase | D-Galactonate => 2-Dehydro-3-deoxy-D-galactonate + H2O | cytosol | 4.2.1.140, 4.2.1.6 | - | -
DDGALK: 2-dehydro-3-deoxygalactonokinase | 2-Dehydro-3-deoxy-D-galactonate + ATP => 2-Dehydro-3-deoxy-D-galactonate 6-phosphate + ADP + H+ | cytosol | 2.7.1.178, 2.7.1.58 | - | -
GALM2pp: Aldose-1-epimerase | Beta D-Galactose => D-Galactose | periplasm | 5.1.3.3 | k141_47_168 | -
GALS3: A-galactosidase (melibiose) | H2O + Melibiose => D-Galactose + D-Glucose | cytosol | 3.2.1.22 | k141_47_73 or k141_57_72 or k141_5_121 or k141_64_40 | -
GALKr: Galactokinase | ATP + D-Galactose <=> ADP + Alpha-D-Galactose 1-phosphate + H+ | cytosol | 2.7.1.6 | k141_8_24 | -
GLTPD: Galactitol-1-phosphate dehydrogenase | Galactitol 1-phosphate + NAD+ <=> H+ + NADH + D-Tagatose 6-phosphate | cytosol | 1.1.1.251 | k141_47_238 | -
PFK_2: Phosphofructokinase | ATP + D-Tagatose 6-phosphate => ADP + H+ + D-Tagatose 1,6-biphosphate | cytosol | 2.7.1.11, 2.7.1.144, 2.7.1.56 | k141_21_128 or k141_47_8 or k141_65_54 | -
GUI2: Glucuronate isomerase (D-galacturonate) | D-Galacturonate <=> D-Tagaturonate | cytosol | 5.3.1.12 | k141_0_122 | -
TAGURr: Tagaturonate reductase | D-Altronate + NAD+ <=> H+ + NADH + D-Tagaturonate | cytosol | 1.1.1.58 | k141_0_124 | -
HPYRRx: Hydroxypyruvate reductase (NADH) | H+ + Hydroxypyruvate + NADH => (R)-Glycerate + NAD+ | cytosol | 1.1.1.26, 1.1.1.29, 1.1.1.81 | k141_47_13 or k141_51_240 or k141_6_3 or k141_76_333 | -
HPYRRy: Hydroxypyruvate reductase (NADPH) | H+ + Hydroxypyruvate + NADPH => (R)-Glycerate + NADP+ | cytosol | 1.1.1.79, 1.1.1.81 | k141_47_13 or k141_76_333 | -
LACZ: B-galactosidase | H2O + Lactose => D-Galactose + D-Glucose | cytosol | 3.2.1.108, 3.2.1.23 | k141_44_12 or k141_47_194 or k141_5_424 or k141_62_28 or k141_74_108 or k141_76_36 | -
LACZpp: B-galactosidase | H2O + Lactose => D-Galactose + D-Glucose | periplasm | 3.2.1.108, 3.2.1.23 | k141_47_207 or k141_5_156 or k141_5_424 | -
LYXI: Lyxose isomerase | L-Lyxose => L-Xylulose | cytosol | 5.3.1.- | k141_47_417 | -
XYLK2: L-xylulokinase | ATP + L-Xylulose => ADP + H+ + L-Xylulose 5-phosphate | cytosol | 2.7.1.53 | - | -
X5PL3E: L-xylulose 5-phosphate 3-epimerase | L-Xylulose 5-phosphate => L-Ribulose 5-phosphate | cytosol | 5.-.-.-, 5.1.3.22 | - | -
MALDDH: Malate decarboxylating oxidoreductase (decarboxylating) | D-Malate + NAD+ => CO2 + NADH + Pyruvate | cytosol | 1.1.1.83 | k141_43_6 | -
MANAO: Mannonate oxidoreductase | D-Mannonate + NAD+ <=> D-Fructuronate + H+ + NADH | cytosol | 1.1.1.57 | k141_12_94 | -
GUI1: Glucuronate isomerase (D-glucuronate) | D-Glucuronate <=> D-Fructuronate | cytosol | 5.3.1.12 | k141_0_122 | -
METGLCUR: 1-O-Methyl-Beta-D-glucuronidase | H2O + 1-O-methyl-Beta-D-glucuronate => D-Glucuronate + Methanol | cytosol | - | k141_5_342 | -
ALCD1: Alcohol dehydrogenase (methanol) | Methanol + NAD+ <=> Formaldehyde + H+ + NADH | cytosol | 1.1.1.244 | k141_21_56 or k141_47_420 | -
MNNH: D-mannonate hydrolyase | D-Mannonate => 2-Dehydro-3-deoxy-D-gluconate + H2O | cytosol | 4.2.1.8 | k141_28_88 or k141_57_19 or k141_57_53 | -
OBTFL: 2-Oxobutanoate formate lyase | 2-Oxobutanoate + CoA => Formate + Propanoyl-CoA | cytosol | 2.3.1.54 | k141_39_82 or k141_76_126 or (k141_39_81 and k141_39_82) | -
PGLYCP: Phosphoglycolate phosphatase | 2-Phosphoglycolate + H2O => Glycolate + Phosphate | cytosol | 3.1.3.18 | k141_20_11 or k141_32_49 or k141_54_296 | -
PMANM: Phosphomannomutase | D-Mannose 1-phosphate <=> D-Mannose 6-phosphate | cytosol | 5.4.2.8 | k141_51_169 or k141_6_28 | -
MN6PP: Mannose 6-phosphate phosphatase | H2O + D-Mannose 6-phosphate => D-Mannose + Phosphate | cytosol | - | k141_39_36 or k141_47_2 | -
HEX4: Hexokinase (D-mannose:ATP) | ATP + D-Mannose => ADP + H+ + D-Mannose 6-phosphate | cytosol | 2.7.1.1, 2.7.1.7 | k141_23_116 or k141_37_28 | -
PPDOy: Propane-1,2-diol:NADP+ 1-oxidoreductase | H+ + D-Lactaldehyde + NADPH => (R)-Propane-1,2-diol + NADP+ | cytosol | 1.1.1 | k141_57_57 | -
PPM: Phosphopentomutase | Alpha-D-Ribose 1-phosphate <=> Alpha-D-Ribose 5-phosphate | cytosol | 5.4.2.2, 5.4.2.7 | k141_51_169 or k141_6_28 | -
R5PP: Ribose 5-phosphate phosphatase | H2O + Alpha-D-Ribose 5-phosphate => Phosphate + D-Ribose | cytosol | - | k141_39_36 or k141_47_2 | -
RBK: Ribokinase | ATP + D-Ribose => ADP + H+ + Alpha-D-Ribose 5-phosphate | cytosol | 2.7.1.15 | k141_5_387 | -
RMI: L-rhamnose isomerase | L-Rhamnose <=> L-Rhamnulose | cytosol | 5.3.1.14 | k141_47_417 | -
RMK: Rhamnulokinase | ATP + L-Rhamnulose => ADP + H+ + L-Rhamnulose 1-phosphate | cytosol | 2.7.1.5 | k141_47_416 | -
SUCR: Sucrose hydrolyzing enzyme | H2O + Sucrose => D-Fructose + D-Glucose | cytosol | 2.4.1.10, 2.4.1.4, 2.4.1.9, 3.2.1.10, 3.2.1.20, 3.2.1.26, 3.2.1.48 | k141_34_15 or k141_39_44 | -
UDPG4E: UDPglucose 4-epimerase | UDPglucose <=> UDPgalactose | cytosol | 5.1.3.2 | k141_54_133 or k141_54_188 or k141_54_213 or k141_54_230 or k141_76_130 | -
UGLCURPpp: UDP-D-glucuronate pyrophosphohydrolase (periplasm) | H2O + UDP-D-glucuronate => D-Glucuronate 1-phosphate + 2 H+ + UMP | periplasm | - | k141_5_57 | -
GUR1PPpp: Glucuronate 1-phosphate phosphatase (periplasm) | D-Glucuronate 1-phosphate + H2O => D-Glucuronate + Phosphate | periplasm | - | - | -
VCOAD: Acyl-CoA dehydrogenase (pentanoyl-CoA) | FAD + Pentanoyl-CoA <=> FADH2 + Pent-2-enoyl-CoA | cytosol | - | k141_14_24 | -
XYLI1: Xylose isomerase | D-Xylose <=> D-Xylulose | cytosol | 5.3.1.5 | k141_0_102 | -
XYLK: Xylulokinase | ATP + D-Xylulose => ADP + H+ + D-Xylulose 5-phosphate | cytosol | 2.7.1.17 | k141_0_101 or k141_46_9 or k141_8_15 | -
PACCOAL: Phenylacetate-CoA ligase | ATP + CoA + Phenylacetic acid => AMP + Phenylacetyl-CoA + Diphosphate | cytosol | 6.2.1.30 | k141_54_167 | -
PACOAT: Phenylacetyl-CoA thioesterase | H2O + Phenylacetyl-CoA => CoA + H+ + Phenylacetic acid | cytosol | - | - | -